Path2Models BMID000000141299: Cyanoamino acid metabolism
Organism: Mycoplasma putrefaciens (strain ATCC 15718 / NCTC 10155 / C30 KS-1 / KS-1)
1 reaction and 2 genes.
The model assigns no subsystems; reactions are grouped by the KEGG pathway of their KEGG reaction, so a group may be only a fragment of its pathway. Arrows are two-way because the pipeline did not curate directions.

reaction | equation | compartment | EC | gene rule | PMID
5,10-Methylenetetrahydrofolate:glycine hydroxymethyltransferase | (6R)-5,10-methylenetetrahydrofolate + H2O + glycine <-> L-serine + (6S)-5,6,7,8-tetrahydrofolate | intracellular | 2.1.2.1 | MPUT_0070 or MetaCyc_GJUK_70_MONOMER | -